Teichoic acid biosynthesis - Aggregatibacter actinomycetemcomitans ANH9381
KEGG pathway aao00552
Organism: Aggregatibacter actinomycetemcomitans ANH9381 (Prokaryotes > Bacteria > other Gammaproteobacteria > Aggregatibacter)
The steps and any description are KEGG's general ones. This genome's genes are matched to them by orthology.
Only part of this genome's gene assignments is listed here.
Class: Metabolism > Glycan biosynthesis and metabolism

Teichoic acids (TAs) are a class of cell surface glycopolymers found in the cell wall of Gram-positive bacteria. They are anionic polymers consisting of glycerol phosphate (GroP) or ribitol phosphate (RboP) repeat units linked by phosphodiester bonds. There are two types of teichoic acids: wall teichoic acid (WTA), which is attached to peptidoglycan by a disaccharide linkage unit, and lipoteichoic acid (LTA), which is attached to the plasma membrane by the Glc-DAG anchor. The repat units of both WTA and LTA may further be modified by glycosyl residues and/or D-alanine esters, generating structural variations.

Reactions
UDP-N-acetyl-D-glucosamine + di-trans,poly-cis-Undecaprenyl phosphate => N-Acetyl-alpha-D-glucosaminyl-diphospho-ditrans,octacis-undecaprenol. UDP-N-acetyl-D-glucosamine + di-trans,poly-cis-Undecaprenyl phosphate <=> N-Acetyl-alpha-D-glucosaminyl-diphospho-ditrans,octacis-undecaprenol + UMP (R12859, EC 2.7.8.33). Catalysed by UDP-GlcNAc:undecaprenyl-phosphate/decaprenyl-phosphate GlcNAc-1-phosphate transferase: ANH9381_1919.
